protein N-glycosylation initial phase (eukaryotic) in Phytophthora infestans
Subsystem of phaeogem Phytophthora infestans, a genome-scale metabolic model of Phytophthora infestans. It holds 16 reactions and 54 genes.

1. UDP-glucose dolichyl-phosphate glucosyltransferase
   UDP-α-D-glucose + a dolichyl phosphate → a dolichyl β-D-glucosyl phosphate + UDP  (cytosol)
   Genes: (PITG_06876T0 and PITG_14978T0) or (PITG_14980T0 and PITG_06877T0)

2. ALG6
   a dolichyl β-D-glucosyl phosphate + α-D-Man-(1→2)-α-D-Man-(1→2)-α-D-Man-(1→3)-[α-D-Man-(1→2)-α-D-Man-(1→3)-[α-D-Man-(1→2)-α-D-Man-(1→6)]-α-D-Man-(1→6)]-β-D-Man-(1→4)-β-D-GlcNAc-(1→4)-α-D-GlcNAc-diphosphodolichol → α-D-Glc-(1→3)-α-D-Man-(1→2)-α-D-Man-(1→2)-α-D-Man-(1→3)-[α-D-Man-(1→2)-α-D-Man-(1→3)-[α-D-Man-(1→2)-α-D-Man-(1→6)]-α-D-Man-(1→6)]-β-D-Man-(1→4)-β-D-GlcNAc-(1→4)-α-D-GlcNAc-diphosphodolichol + a dolichyl phosphate + H+  (cytosol)
   Genes: (PITG_13291T0) or (PITG_05541T0) or (PITG_12580T0)

3. dolichyl-P-Glc:Glc1Man2GlcNAc2-PPdolichol α-1,3-glucosyltransferase
   a dolichyl β-D-glucosyl phosphate + α-D-Glc-(1→3)-α-D-Man-(1→2)-α-D-Man-(1→2)-α-D-Man-(1→3)-[α-D-Man-(1→2)-α-D-Man-(1→3)-[α-D-Man-(1→2)-α-D-Man-(1→6)]-α-D-Man-(1→6)]-β-D-Man-(1→4)-β-D-GlcNAc-(1→4)-α-D-GlcNAc-diphosphodolichol → α-D-Glc-(1→3)-α-D-Glc-(1→3)-α-D-Man-(1→2)-α-D-Man-(1→2)-α-D-Man-(1→3)-[α-D-Man-(1→2)-α-D-Man-(1→3)-[α-D-Man-(1→2)-α-D-Man-(1→6)]-α-D-Man-(1→6)]-β-D-Man-(1→4)-β-D-GlcNAc-(1→4)-α-D-GlcNAc-diphosphodolichol + a dolichyl phosphate + H+  (cytosol)
   Genes: PITG_13291T0

4. dolichyl-phosphate-glucose-glycolipid alpha-glucosyltransferase
   a dolichyl β-D-glucosyl phosphate + α-D-Glc-(1→3)-α-D-Glc-(1→3)-α-D-Man-(1→2)-α-D-Man-(1→2)-α-D-Man-(1→3)-[α-D-Man-(1→2)-α-D-Man-(1→3)-[α-D-Man-(1→2)-α-D-Man-(1→6)]-α-D-Man-(1→6)]-β-D-Man-(1→4)-β-D-GlcNAc-(1→4)-α-D-GlcNAc-diphosphodolichol → α-D-Glc-(1→2)-α-D-Glc-(1→3)-α-D-Glc-(1→3)-α-D-Man-(1→2)-α-D-Man-(1→2)-α-D-Man-(1→3)-[α-D-Man-(1→2)-α-D-Man-(1→3)-[α-D-Man-(1→2)-α-D-Man-(1→6)]-α-D-Man-(1→6)]-β-D-Man-(1→4)-β-D-GlcNAc-(1→4)-α-D-GlcNAc-diphosphodolichol + a dolichyl phosphate + H+  (cytosol)
   Genes: (PITG_21941T0 and PITG_03060T0) or (PITG_13291T0) or (PITG_05541T0)

5. 2.4.1.119-RXN
   a [protein]-L-asparagine + α-D-Glc-(1→2)-α-D-Glc-(1→3)-α-D-Glc-(1→3)-α-D-Man-(1→2)-α-D-Man-(1→2)-α-D-Man-(1→3)-[α-D-Man-(1→2)-α-D-Man-(1→3)-[α-D-Man-(1→2)-α-D-Man-(1→6)]-α-D-Man-(1→6)]-β-D-Man-(1→4)-β-D-GlcNAc-(1→4)-α-D-GlcNAc-diphosphodolichol → a dolichyl diphosphate + Glc3Man9(GlcNAc)2-[protein] + H+  (cytosol)
   Genes: (PITG_07300T0) or (PITG_18053T0) or (PITG_19557T0) or (PITG_10146T0) or (PITG_00632T0) or (PITG_17593T0 and PITG_21027T0) or (PITG_05223T0) or (PITG_02055T0) or (PITG_12881T0) or (PITG_09361T0 and PITG_13582T0) or (PITG_06781T0) or (PITG_05822T0) or (PITG_04610T0)

6. dolichyl-phosphate beta-D-mannosyltransferase
   GDP-α-D-mannose + a dolichyl phosphate → a dolichyl β-D-mannosyl phosphate + GDP  (cytosol)
   Genes: (PITG_14909T0) or (PITG_09937T0) or (PITG_14597T0) or (PITG_06876T0 and PITG_14978T0)

7. ALG3
   a dolichyl β-D-mannosyl phosphate + α-D-Man-(1→2)-α-D-Man-(1→2)-α-D-Man-(1→3)-[α-D-Man-(1→6)]-β-D-Man-(1→4)-β-D-GlcNAc-(1→4)-α-D-GlcNAc-diphosphodolichol → α-D-Man-(1→2)-α-D-Man-(1→2)-α-D-Man-(1→3)-[α-D-Man-(1→3)-α-D-Man-(1→6)]-β-D-Man-(1→4)-β-D-GlcNAc-(1→4)-α-D-GlcNAc-diphosphodolichol + a dolichyl phosphate + H+  (cytosol)
   Genes: (PITG_02432T0) or (PITG_17312T0) or (PITG_08125T0) or (PITG_08135T0) or (PITG_08118T0) or (PITG_08110T0)

8. ALG9
   α-D-Man-(1→2)-α-D-Man-(1→2)-α-D-Man-(1→3)-[α-D-Man-(1→3)-α-D-Man-(1→6)]-β-D-Man-(1→4)-β-D-GlcNAc-(1→4)-α-D-GlcNAc-diphosphodolichol + a dolichyl β-D-mannosyl phosphate → α-D-Man-(1→2)-α-D-Man-(1→2)-α-D-Man-(1→3)-[α-D-Man-(1→2)-α-D-Man-(1→3)-α-D-Man-(1→6)]-β-D-Man-(1→4)-β-D-GlcNAc-(1→4)-α-D-GlcNAc-diphosphodolichol + a dolichyl phosphate + H+  (cytosol)
   Genes: (PITG_16479T0) or (PITG_03093T0)

9. ALG12
   a dolichyl β-D-mannosyl phosphate + α-D-Man-(1→2)-α-D-Man-(1→2)-α-D-Man-(1→3)-[α-D-Man-(1→2)-α-D-Man-(1→3)-α-D-Man-(1→6)]-β-D-Man-(1→4)-β-D-GlcNAc-(1→4)-α-D-GlcNAc-diphosphodolichol → α-D-Man-a-(1→2)-α-D-Man-(1→2)-α-D-Man-(1→3)-[α-D-Man-(1→2)-α-D-Man-(1→3)-[α-D-Man-(1→6)]-α-D-Man-(1→6)]-β-D-Man-(1→4)-β-D-GlcNAc-(1→4)-α-D-GlcNAc-diphosphodolichol + a dolichyl phosphate + H+  (cytosol)
   Genes: (PITG_10838T0) or (PITG_18010T0)

10. ALG9
   a dolichyl β-D-mannosyl phosphate + α-D-Man-a-(1→2)-α-D-Man-(1→2)-α-D-Man-(1→3)-[α-D-Man-(1→2)-α-D-Man-(1→3)-[α-D-Man-(1→6)]-α-D-Man-(1→6)]-β-D-Man-(1→4)-β-D-GlcNAc-(1→4)-α-D-GlcNAc-diphosphodolichol → α-D-Man-(1→2)-α-D-Man-(1→2)-α-D-Man-(1→3)-[α-D-Man-(1→2)-α-D-Man-(1→3)-[α-D-Man-(1→2)-α-D-Man-(1→6)]-α-D-Man-(1→6)]-β-D-Man-(1→4)-β-D-GlcNAc-(1→4)-α-D-GlcNAc-diphosphodolichol + a dolichyl phosphate + H+  (cytosol)
   Genes: (PITG_16479T0) or (PITG_03093T0)

11. 2.7.8.15-RXN
   UDP-N-acetyl-α-D-glucosamine + a dolichyl phosphate → UMP + N-acetyl-α-D-glucosaminyl-diphosphodolichol  (cytosol)
   Genes: (PITG_17022T0) or (PITG_01066T0) or (PITG_20611T0)

12. N,N'-diacetylchitobiosylpyrophosphoryldolichol synthase
   N-acetyl-α-D-glucosaminyl-diphosphodolichol + UDP-N-acetyl-α-D-glucosamine → N-acetyl-β-D-glucosaminyl-(1→4)-N-acetyl-α-D-glucosaminyl-diphosphodolichol + H+ + UDP  (cytosol)
   Genes: (PITG_01353T0) or (PITG_12836T0) or (PITG_18113T0 and PITG_16563T0)

13. GDP-mannose-dolichol diphosphochitobiose mannosyltransferase
   GDP-α-D-mannose + N-acetyl-β-D-glucosaminyl-(1→4)-N-acetyl-α-D-glucosaminyl-diphosphodolichol → β-D-Man-(1→4)-β-D-GlcNAc-(1→4)-α-D-GlcNAc-diphosphodolichol + GDP + H+  (cytosol)
   Genes: PITG_22649T0 and PITG_11648T0

14. ALG2 (gene name, ambiguous)
   GDP-α-D-mannose + β-D-Man-(1→4)-β-D-GlcNAc-(1→4)-α-D-GlcNAc-diphosphodolichol → α-D-Man-(1→3)-β-D-Man-(1→4)-β-D-GlcNAc-(1→4)-α-D-GlcNAc-diphosphodolichol + GDP + H+  (cytosol)
   Genes: (PITG_15924T0) or (PITG_00299T0) or (PITG_02303T0 and PITG_02455T0) or (PITG_18372T0) or (PITG_00440T0) or (PITG_06929T0)

15. ALG2 (gene name, ambiguous)
   α-D-Man-(1→3)-β-D-Man-(1→4)-β-D-GlcNAc-(1→4)-α-D-GlcNAc-diphosphodolichol + GDP-α-D-mannose → α-D-Man-(1→3)-[α-D-Man-(1→6)]-α-D-Man-(1→4)-β-D-GlcNAc-(1→4)-α-D-GlcNAc-diphosphodolichol + H+ + GDP  (cytosol)
   Genes: (PITG_15924T0) or (PITG_00299T0) or (PITG_02303T0 and PITG_02455T0) or (PITG_18372T0) or (PITG_00440T0) or (PITG_06929T0)

16. ALG11
   2 GDP-α-D-mannose + α-D-Man-(1→3)-[α-D-Man-(1→6)]-α-D-Man-(1→4)-β-D-GlcNAc-(1→4)-α-D-GlcNAc-diphosphodolichol → α-D-Man-(1→2)-α-D-Man-(1→2)-α-D-Man-(1→3)-[α-D-Man-(1→6)]-β-D-Man-(1→4)-β-D-GlcNAc-(1→4)-α-D-GlcNAc-diphosphodolichol + 2 GDP + 2 H+  (cytosol)
   Genes: (PITG_16062T0) or (PITG_16479T0)

Genes: PITG_06876T0, PITG_14978T0, PITG_14980T0, PITG_06877T0, PITG_07300T0, PITG_18053T0, PITG_19557T0, PITG_10146T0, PITG_00632T0, PITG_17593T0, PITG_21027T0, PITG_05223T0, PITG_02055T0, PITG_12881T0, PITG_09361T0, PITG_13582T0, PITG_06781T0, PITG_05822T0, PITG_04610T0, PITG_01353T0, PITG_12836T0, PITG_18113T0, PITG_16563T0, PITG_22649T0, PITG_11648T0, PITG_14909T0, PITG_09937T0, PITG_14597T0, PITG_17022T0, PITG_01066T0, PITG_20611T0, PITG_15924T0, PITG_00299T0, PITG_02303T0, PITG_02455T0, PITG_18372T0, PITG_00440T0, PITG_06929T0, PITG_16062T0, PITG_16479T0, PITG_02432T0, PITG_17312T0, PITG_08125T0, PITG_08135T0, PITG_08118T0, PITG_08110T0, PITG_03093T0, PITG_10838T0, PITG_18010T0, PITG_13291T0, PITG_05541T0, PITG_12580T0, PITG_21941T0, PITG_03060T0